One subsystem of AGORA2 Actinobacillus pleuropneumoniae serovar 12 str 1096, a genome-scale metabolic model of Actinobacillus pleuropneumoniae serovar 12 str 1096, version 2.01: 25 reactions and 17 genes.

- 2-Octaprenyl-3-methyl-6-methoxy-1,4-benzoquinone + NADPH + O2 → H2O + NADP+ + 2-Octaprenyl-3-methyl-5-hydroxy-6-methoxy-1,4-benzoquinone in the cytosol. oxidoreductase (EC 1.14.13.-), encoded by 754261.3.1790_16.peg. MetaNetX MNXR60025.
- S-Adenosyl-L-methionine + 2-Octaprenyl-3-methyl-5-hydroxy-6-methoxy-1,4-benzoquinone ⇌ S-Adenosyl-L-homocysteine + Ubiquinone-8 in the cytosol. 3-demethylubiquinone-9 3-o-methyltransferase (EC 2.1.1.64), encoded by 754261.3.321_11.peg or 754261.3.321_11.peg. MetaNetX MNXR85363.
- S-Adenosyl-L-methionine + Demethylphylloquinone ⇌ S-Adenosyl-L-homocysteine + H+ + phylloquinone in the cytosol. 2-heptaprenyl-1,4-naphthoquinone methyltransferase (EC 2.1.1.163) (EC 2.1.1.-), encoded by APPSER12_RS05980. MetaNetX MNXR74897.
- 2-Demethylmenaquinol 8 + S-Adenosyl-L-methionine → S-Adenosyl-L-homocysteine + H+ + Menaquinol 8 in the cytosol. S-adenosylmethione:2-demthylmenaquinole methyltransferase (menaquinone 8) (EC 2.1.1.163), no gene assigned. MetaNetX MNXR710.
- chorismate → 4-hydroxybenzoate + Pyruvate in the cytosol. Chorismate pyruvate lyase (EC 4.1.3.40), encoded by 754261.3.1884_1.peg. MetaNetX MNXR1161.
- 4-hydroxybenzoate + all-trans-Octaprenyl diphosphate → 3-Octaprenyl-4-hydroxybenzoate + Diphosphate in the cytosol. Hydroxybenzoate octaprenyltransferase (EC 2.5.1.39), encoded by 754261.3.868_4.peg. MetaNetX MNXR55621.
- 3-Octaprenyl-4-hydroxybenzoate + H+ → 2-Octaprenylphenol + CO2 in the cytosol. Octaprenyl-hydroxybenzoate decarboxylase (EC 4.1.1.-), encoded by 754261.3.1491_6.peg. MetaNetX MNXR3978.
- 2-Octaprenylphenol + H+ + NADPH + O2 → 2-Octaprenyl-6-hydroxyphenol + H2O + NADP+ in the cytosol. R04987 (EC 1.14.13.-), encoded by 754261.3.378.peg. MetaNetX MNXR15867.
- 2-Octaprenyl-6-hydroxyphenol + S-Adenosyl-L-methionine → 2-Octaprenyl-6-methoxyphenol + S-Adenosyl-L-homocysteine + H+ in the cytosol. 2-octaprenyl-6-hydroxyphenol methylase (EC 2.1.1.222, 2.1.1.64), encoded by 754261.3.321_11.peg or 754261.3.321_11.peg. MetaNetX MNXR3953.
- 2-Octaprenyl-6-methoxyphenol + O2 → 2-Octaprenyl-6-methoxy-1,4-benzoquinone + H2O in the cytosol. 2-octaprenyl-6-methoxyphenol hydroxylase (EC 1.14.13.-), encoded by 754261.3.374.peg. MetaNetX MNXR80794.
- 2-Octaprenyl-6-methoxyphenol + 2 ATP + 3 H2O + NAD+ → 2-Octaprenyl-6-methoxy-1,4-benzoquinol + 2 ADP + 3 H+ + NADH + 2 phosphate in the cytosol. 2-octaprenyl-6-methoxyphenol hydroxylase (anaerobic) (EC 1.14.13.-), no gene assigned.
- 2-Octaprenyl-6-methoxy-1,4-benzoquinol + S-Adenosyl-L-methionine → 2-Octaprenyl-3-methyl-6-methoxy- 1,4-benzoquinol + S-Adenosyl-L-homocysteine + H+ in the cytosol. 2-Octaprenyl-6-methoxy-benzoquinol methylase (EC 2.1.1.201), no gene assigned. MetaNetX MNXR69584.
- 2-Octaprenyl-3-methyl-6-methoxy- 1,4-benzoquinol + 2 ATP + 3 H2O + NAD+ → 2-Octaprenyl-3-methyl-5-hydroxy-6-methoxy-1,4-benzoquinol + 2 ADP + 3 H+ + NADH + 2 phosphate in the cytosol. 2-Octaprenyl-3-methyl-6-methoxy-1,4-benzoquinol hydroxylase (anaerobic) (EC 1.14.13.-), no gene assigned. MetaNetX MNXR69587.
- 2-Octaprenyl-3-methyl-5-hydroxy-6-methoxy-1,4-benzoquinol + S-Adenosyl-L-methionine → S-Adenosyl-L-homocysteine + H+ + Ubiquinol-8 in the cytosol. 3-Dimethylubiquinonol 3-methyltransferase (EC 2.1.1.64), no gene assigned. MetaNetX MNXR1632.
- 2-Octaprenylphenol + 2 ATP + 3 H2O + NAD+ → 2-Octaprenyl-6-hydroxyphenol + 2 ADP + 3 H+ + NADH + 2 phosphate in the cytosol. 2-Octaprenylphenol hydroxylase (anaerobic), no gene assigned. MetaNetX MNXR3981.
- chorismate ⇌ Isochorismate in the cytosol. isochorismate synthase (EC 5.4.99.6), encoded by 754261.3.1089.peg. MetaNetX MNXR3070.
- 2-Oxoglutarate + H+ + Isochorismate → 2-Succinyl-5-enolpyruvyl-6-hydroxy-3-cyclohexene-1-carboxylate + CO2 in the cytosol. 2-succinyl-5-enolpyruvyl-6-hydroxy-3-cyclohexene-1-carboxylic-acid synthase (EC 2.2.1.9), encoded by 754261.3.1794.peg. MetaNetX MNXR57284.
- 2-Succinyl-5-enolpyruvyl-6-hydroxy-3-cyclohexene-1-carboxylate → 2-Succinyl-6-hydroxy-2,4-cyclohexadiene-1-carboxylate + Pyruvate in the cytosol. 2-succinyl-6-hydroxy-2,4-cyclohexadiene-1-carboxylate synthase (EC 4.2.99.20), encoded by 754261.3.1793.peg. MetaNetX MNXR57288.
- 2-Succinyl-6-hydroxy-2,4-cyclohexadiene-1-carboxylate → H2O + o-Succinylbenzoate in the cytosol. O-succinylbenzoate-CoA synthase (EC 4.2.1.-), encoded by 754261.3.400.peg. MetaNetX MNXR4945.
- ATP + CoA + o-Succinylbenzoate → AMP + Diphosphate + O-Succinylbenzoyl-CoA in the cytosol. o-succinylbenzoate-CoA ligase (EC 6.2.1.26), encoded by 754261.3.781.peg. MetaNetX MNXR4944.
- H+ + O-Succinylbenzoyl-CoA → 1,4-Dihydroxy-2-naphthoyl-CoA + H2O in the cytosol. 1,4-dihydroxy-2-naphthoyl-CoA synthase, encoded by APPSER12_RS09285.
- 1,4-Dihydroxy-2-naphthoyl-CoA + H2O → CoA + 1,4-Dihydroxy-2-naphthoate + H+ in the cytosol. 1,4-dihydroxy-2-naphthoyl-CoA hydrolase, encoded by 754261.3.1477.peg.
- 1,4-Dihydroxy-2-naphthoate + all-trans-Octaprenyl diphosphate → 2-Demethylmenaquinone 8 + CO2 + H+ + Diphosphate in the cytosol. 1,4-dihydroxy-2-naphthoate octaprenyltransferase, encoded by 754261.3.1503.peg.
- 2-Demethylmenaquinone 8 + S-Adenosyl-L-methionine → S-Adenosyl-L-homocysteine + H+ + Menaquinone 8 in the cytosol. S-adenosylmethione:2-demthylmenaquinone methyltransferase (menaquinone 8), encoded by APPSER12_RS05980.
- O-Succinylbenzoyl-CoA → CoA + 1,4-Dihydroxy-2-naphthoate in the cytosol. naphthoate synthase (EC 4.1.3.36), encoded by 754261.3.1867.peg. MetaNetX MNXR3857.

Genes: 754261.3.1790_16.peg, 754261.3.374.peg, APPSER12_RS05980, 754261.3.1884_1.peg, 754261.3.1503.peg, APPSER12_RS09285, 754261.3.321_11.peg, 754261.3.868_4.peg, 754261.3.1089.peg, 754261.3.1477.peg, 754261.3.378.peg, 754261.3.1867.peg, 754261.3.1491_6.peg, 754261.3.1794.peg, 754261.3.1793.peg, 754261.3.781.peg, 754261.3.400.peg

Subsystem: Ubiquinone and other terpenoid-quinone biosynthesis